One subsystem of AGORA2 Acinetobacter baumannii OIFC180, a genome-scale metabolic model of Acinetobacter baumannii OIFC180, version 2.01: 19 reactions and 22 genes.

1. succinate dehyrdogenase, EC 1.3.99.1
   FADH2 + Ubiquinone-8 <=> FAD + Ubiquinol-8  (cytosol)
   Genes: (ACIN5180_RS14955 and ACIN5180_RS14950) or ACIN5180_RS14940 or ACIN5180_RS14945

2. 3-Carboxy-1-hydroxypropyl-ThPP:lipoamide, EC 1.2.4.2
   3-Carboxy-1-hydroxypropyl-ThPP + lipoamide <=> S-Succinyldihydrolipoamide + Thiamine diphosphate  (cytosol)
   Genes: 903903.3.1998_11.peg or 903903.3.1999_12.peg or 903903.3.2000_13.peg

3. 2-oxoglutarate dehydrogenase, EC 1.2.4.2
   2-Oxoglutarate + H+ + Thiamine diphosphate => 3-Carboxy-1-hydroxypropyl-ThPP + CO2  (cytosol)
   Genes: 903903.3.1998_11.peg or 903903.3.1999_12.peg or 903903.3.2000_13.peg

4. aconitase (half-reaction A, Citrate hydro-lyase), EC 4.2.1.3
   Citrate <=> cis-Aconitate + H2O  (cytosol)
   Genes: ACIN5180_RS15800 or (ACIN5180_RS19030 and ACIN5180_RS15800)

5. aconitase (half-reaction B, Isocitrate hydro-lyase), EC 4.2.1.3
   cis-Aconitate + H2O <=> Isocitrate  (cytosol)
   Genes: ACIN5180_RS15800 or (ACIN5180_RS19030 and ACIN5180_RS15800)

6. Isocitrate Dehydrogenase (NADP), EC 1.1.1.42
   Isocitrate + NADP+ => 2-Oxoglutarate + CO2 + NADPH  (cytosol)
   Genes: 903903.3.2422_7.peg or 903903.3.2424_10.peg or 903903.3.2424_10.peg

7. Isocitrate lyase, EC 4.1.3.1
   Isocitrate => glyoxylate + Succinate  (cytosol)
   Genes: 903903.3.3322_41.peg

8. succinate dehydrogenase
   FAD + Succinate => FADH2 + Fumarate  (cytosol)

9. fumarate reductase, EC 1.3.99.1
   Fumarate + Ubiquinol-8 => Ubiquinone-8 + Succinate  (cytosol)

10. succinate dehydrogenase (irreversible), EC 1.3.5.2
   Ubiquinone-8 + Succinate => Fumarate + Ubiquinol-8  (cytosol)
   Genes: 903903.3.1993_29.peg or 903903.3.1994_33.peg

11. Fumarase, EC 4.2.1.2
   Fumarate + H2O <=> L-malate  (cytosol)
   Genes: 903903.3.2283_36.peg or 903903.3.2930_34.peg

12. (S)-Malate:FAD oxidoreductase, irreversible
   FAD + L-malate => FADH2 + Oxaloacetate  (cytosol)
   Genes: ACIN5180_RS21790

13. citrate synthase, EC 2.3.3.1, 2.3.3.16, 2.3.3.3
   Acetyl-CoA + H2O + Oxaloacetate => Citrate + CoA + H+  (cytosol)

14. Oxaloacetate synthase, reversible, EC 2.3.3.1, 2.3.3.3, 4.1.3.7
   Citrate + CoA + H+ <=> Acetyl-CoA + H2O + Oxaloacetate  (cytosol)
   Genes: 903903.3.1992.peg

15. Malate Dehydrogenase, EC 1.1.1.299, 1.1.1.37
   L-malate + NAD+ <=> H+ + NADH + Oxaloacetate  (cytosol)
   Genes: 903903.3.1476_38.peg

16. malic enzyme (NAD), EC 1.1.1.38
   L-malate + NAD+ => CO2 + NADH + Pyruvate  (cytosol)
   Genes: ACIN5180_RS23565

17. succinate dehydrogenase (irreversible) (menaquinone8)
   Menaquinone 8 + Succinate => Fumarate + Menaquinol 8  (cytosol)
   Genes: 903903.3.1993_29.peg or 903903.3.1994_33.peg

18. succinyl-CoA synthetase (ADP-forming), EC 6.2.1.5
   ATP + CoA + Succinate <=> ADP + phosphate + Succinyl-CoA  (cytosol)
   Genes: 903903.3.2001_21.peg or 903903.3.2002_20.peg

19. succinyl-CoA:enzyme N6-(dihydrolipoyl)lysine S-succinyltransferase, irreversible
   dihydrolipoamide + Succinyl-CoA => S-Succinyldihydrolipoamide + CoA  (cytosol)
   Genes: 903903.3.1998_11.peg or 903903.3.1999_12.peg or 903903.3.2000_13.peg

Subsystem: Citric acid cycle